SRR9219846.asm1 (Gibbons-Lab/2021_microbiome_course_data): Oxidative Phosphorylation
Organism: an organism or community that the file does not name
60 reactions and 118 genes.
The model file names no subsystems; reactions are grouped by the subsystem or pathway that their identifiers have in BiGG, VMH, KEGG or MetaCyc, so a group may be only a fragment of its pathway.

1. ATP synthase (four protons for one ATP) (periplasm), EC 3.6.3.14
   ADP [cytosol] + 4 H+ [periplasm] + Phosphate [cytosol] <=> ATP [cytosol] + H2O [cytosol] + 3 H+ [cytosol]
   Genes: (k141_212_10 and k141_212_11 and k141_212_12 and k141_212_13 and k141_212_14 and k141_212_15 and k141_212_16 and k141_212_9) or (k141_212_10 and k141_212_11 and k141_212_12 and k141_212_13 and k141_212_14 and k141_212_15 and k141_212_16 and k141_212_8 and k141_212_9)

2. Calcium transport via ABC system, EC 3.6.3.8
   ATP [cytosol] + Calcium [extracellular space] + H2O [cytosol] => ADP [cytosol] + Calcium [cytosol] + H+ [cytosol] + Phosphate [cytosol]
   Genes: k141_216_9

3. CYO1b
   2 Ferrocytochrome c C42H53FeN8O6S2 + 0.5 O2 => 2 Ferricytochrome c C42H52FeN8O6S2 + H2O  (cytosol)
   Genes: k141_52_13 and k141_52_14

4. Cytochrome oxidase bd (ubiquinol-8: 2 protons)
   2 H+ [cytosol] + 0.5 O2 [cytosol] + Ubiquinol-8 [cytosol] => H2O [cytosol] + 2 H+ [extracellular space] + Ubiquinone-8 [cytosol]
   Genes: k141_83_10 or (k141_227_12 and k141_83_10) or (k141_251_148 and k141_52_12 and k141_52_13 and k141_52_14 and k141_52_15 and k141_52_16 and k141_83_10) or (k141_52_12 and k141_52_13 and k141_52_14 and k141_52_15 and k141_52_16 and k141_83_10 and k141_83_11)

5. Cytochrome oxidase bd (ubiquinol-8: 2 protons) (periplasm)
   2 H+ [cytosol] + 0.5 O2 [cytosol] + Ubiquinol-8 [cytosol] => H2O [cytosol] + 2 H+ [periplasm] + Ubiquinone-8 [cytosol]
   Genes: (k141_251_147 and k141_251_148) or (k141_83_10 and k141_83_11) or (k141_83_10 and k141_83_11 and k141_83_9)

6. Cytochrome oxidase bo3 (ubiquinol-8: 4 protons) (periplasm)
   4 H+ [cytosol] + 0.5 O2 [cytosol] + Ubiquinol-8 [cytosol] => H2O [cytosol] + 4 H+ [periplasm] + Ubiquinone-8 [cytosol]
   Genes: k141_52_12 and k141_52_13 and k141_52_14 and k141_52_15

7. Cytochrome c oxidase aa3  2 protons1 electron    periplasm
   2 Ferrocytochrome c C42H53FeN8O6S2 [cytosol] + 2 H+ [cytosol] + 0.5 O2 [cytosol] => 2 Ferricytochrome c C42H52FeN8O6S2 [cytosol] + H2O [cytosol] + 2 H+ [periplasm]
   Genes: k141_52_13 and k141_52_14

8. Formate dehydrogenase (quinone-8) (periplasm)
   Formate [periplasm] + 2 H+ [cytosol] + Ubiquinone-8 [cytosol] => CO2 [periplasm] + H+ [periplasm] + Ubiquinol-8 [cytosol]
   Genes: (k141_241_10 and k141_241_11) or (k141_135_4 and k141_135_5 and k141_135_6) or (k141_135_4 and k141_241_10 and k141_241_11) or (k141_241_10 and k141_241_11 and k141_241_9)

9. Formate dehydrogenase (quinone-8) (periplasm), EC 1.2.2.1
   Formate [periplasm] + 2 H+ [cytosol] + Ubiquinone-8 [cytosol] => CO2 [cytosol] + H+ [periplasm] + Ubiquinol-8 [cytosol]
   Genes: (k141_135_4 and k141_135_5 and k141_135_6) or (k141_241_10 and k141_241_11 and k141_241_9)

10. Glycerol-3-phosphate dehydrogenase (ubiquinone-8)
   Glycerol 3-phosphate + Ubiquinone-8 => Dihydroxyacetone phosphate + Ubiquinol-8  (cytosol)
   Genes: k141_85_83 or (k141_277_89 and k141_277_90) or (k141_277_89 and k141_277_90 and k141_277_91)

11. Glucose dehydrogenase (ubiquinone-8 as acceptor) (periplasm)
   D-Glucose [periplasm] + H2O [periplasm] + Ubiquinone-8 [cytosol] => D-Gluconate [periplasm] + H+ [periplasm] + Ubiquinol-8 [cytosol]
   Genes: k141_250_13 or k141_280_40

12. Hydrogenase (ubiquinone-8: 2 protons) (periplasm)
   Hydrogen [cytosol] + 2 H+ [cytosol] + Ubiquinone-8 [cytosol] => 2 H+ [periplasm] + Ubiquinol-8 [cytosol]
   Genes: (k141_121_12 and k141_121_9) or (k141_251_153 and k141_251_154) or (k141_251_152 and k141_251_153 and k141_251_154) or (k141_121_10 and k141_121_11 and k141_121_12 and k141_121_9) or (k141_47_60 and k141_47_61 and k141_47_62 and k141_47_63 and k141_47_64 and k141_47_65) or (k141_47_60 and k141_47_61 and k141_47_63 and k141_47_64 and k141_47_65 and k141_96_14)

13. D-lactate dehydrogenase
   D-Lactate + Ubiquinone-8 => Pyruvate + Ubiquinol-8  (cytosol)
   Genes: k141_89_6 or (k141_106_44 and k141_106_45 and k141_106_46)

14. Pyruvate oxidase
   H2O + Pyruvate + Ubiquinone-8 => Acetate + CO2 + Ubiquinol-8  (cytosol)
   Genes: k141_280_5

15. L-Lactate dehydrogenase (ubiquinone), EC 1.1.2.3
   L-Lactate + Ubiquinone-8 => Pyruvate + Ubiquinol-8  (cytosol)
   Genes: k141_116_58 or (k141_232_5 and k141_232_6 and k141_232_7)

16. NADH dehydrogenase (ubiquinone-8 & 3 protons) (periplasm), EC 1.6.5.3
   4 H+ [cytosol] + NADH [cytosol] + Ubiquinone-8 [cytosol] => 3 H+ [periplasm] + NAD+ [cytosol] + Ubiquinol-8 [cytosol]
   Genes: (k141_277_46 and k141_277_47 and k141_277_48 and k141_277_49 and k141_277_50 and k141_277_52 and k141_277_53 and k141_277_54 and k141_277_55 and k141_277_56 and k141_277_57) or (k141_277_46 and k141_277_47 and k141_277_48 and k141_277_49 and k141_277_50 and k141_277_51 and k141_277_52 and k141_277_53 and k141_277_54 and k141_277_55 and k141_277_56 and k141_277_57 and k141_277_58)

17. NADH dehydrogenase (ubiquinone-8 )
   H+ + NADH + Ubiquinone-8 => NAD+ + Ubiquinol-8  (cytosol)
   Genes: k141_212_34 or k141_251_130 or k141_251_35 or k141_277_58 or k141_295_65 or (k141_230_69 and k141_277_46 and k141_277_47 and k141_277_48 and k141_277_49 and k141_277_50 and k141_277_51 and k141_277_52 and k141_277_53 and k141_277_54 and k141_277_55 and k141_277_56 and k141_277_57 and k141_277_58) or (k141_251_35 and k141_277_46 and k141_277_47 and k141_277_48 and k141_277_49 and k141_277_50 and k141_277_51 and k141_277_52 and k141_277_53 and k141_277_54 and k141_277_55 and k141_277_56 and k141_277_57 and k141_277_58)

18. NADPH Quinone Reductase (Ubiquinone-8)
   H+ + NADPH + Ubiquinone-8 => NADP+ + Ubiquinol-8  (cytosol)
   Genes: k141_68_22 or k141_98_54

19. NAD transhydrogenase, EC 1.6.1.1, 1.6.1.2, 1.6.1.3
   NAD+ + NADPH => NADH + NADP+  (cytosol)
   Genes: k141_165_9 or k141_230_69 or (k141_165_10 and k141_165_9)

20. Nitrate reductase (Ubiquinol-8)
   2 H+ [cytosol] + Nitrate [cytosol] + Ubiquinol-8 [cytosol] => H2O [cytosol] + 2 H+ [extracellular space] + Nitrite [cytosol] + Ubiquinone-8 [cytosol]
   Genes: k141_34_10 or (k141_117_6 and k141_117_7 and k141_117_9)

21. Nitrite Reductase (NADH), EC 1.7.1.15, 1.7.1.4
   5 H+ + 3 NADH + Nitrite => 2 H2O + 3 NAD+ + Ammonium  (cytosol)
   Genes: k141_85_28 or (k141_85_28 and k141_85_29)

22. Nitrate reductase (Ubiquinol-8) (periplasm)
   2 H+ [cytosol] + Nitrate [cytosol] + Ubiquinol-8 [cytosol] => H2O [cytosol] + 2 H+ [periplasm] + Nitrite [cytosol] + Ubiquinone-8 [cytosol]
   Genes: (k141_117_6 and k141_117_7 and k141_117_8 and k141_117_9) or (k141_34_10 and k141_34_11 and k141_34_12 and k141_34_13)

23. Polyphosphate kinase
   ATP + Phosphate => ADP + Diphosphate  (cytosol)
   Genes: k141_114_25

24. Polyphosphate kinase
   ATP + Diphosphate => ADP + Inorganic triphosphate  (cytosol)
   Genes: k141_114_25

25. Quinol monooxygenase (Ubiquinol-8)
   2 O2 + Ubiquinol-8 => 2 H+ + 2 Superoxide anion + Ubiquinone-8  (cytosol)
   Genes: k141_98_53

26. Succinate dehyrdogenase
   FADH2 + Ubiquinone-8 => FAD + Ubiquinol-8  (cytosol)
   Genes: k141_133_3 or (k141_83_30 and k141_83_31 and k141_83_32 and k141_83_33)

27. Succinate dehydrogenase (irreversible)
   Ubiquinone-8 + Succinate => Fumarate + Ubiquinol-8  (cytosol)
   Genes: (k141_83_30 and k141_83_31) or (k141_83_30 and k141_83_31 and k141_83_33) or (k141_83_30 and k141_83_31 and k141_83_32 and k141_83_33)

28. Tetrathionate Dehydrogenase ubiquinone 8  periplasm
   Ubiquinol-8 [cytosol] + Tetrathionate [periplasm] => 2 H+ [periplasm] + Ubiquinone-8 [cytosol] + 2 Thiosulfate [periplasm]
   Genes: k141_37_132

29. Thiosulfate Dehydrogenase menaquinone 8  periplasm
   2 H+ [periplasm] + Menaquinol 8 [cytosol] + Thiosulfate [periplasm] => Hydrogen sulfide [periplasm] + 2 H+ [cytosol] + Menaquinone 8 [cytosol] + Sulfite [periplasm]
   Genes: k141_227_19 and k141_258_25 and k141_258_26

30. Formate Dehydrogenase (menaquinone-8) (periplasm)
   Formate [periplasm] + 2 H+ [cytosol] + Menaquinone 8 [cytosol] => CO2 [periplasm] + H+ [periplasm] + Menaquinol 8 [cytosol]
   Genes: (k141_241_10 and k141_241_11) or (k141_135_4 and k141_135_5 and k141_135_6) or (k141_135_4 and k141_241_10 and k141_241_11) or (k141_241_10 and k141_241_11 and k141_241_9)

31. Cytochrome oxidase bd (menaquinol-8: 2 protons) (periplasm)
   2 H+ [cytosol] + Menaquinol 8 [cytosol] + 0.5 O2 [cytosol] => H2O [cytosol] + 2 H+ [periplasm] + Menaquinone 8 [cytosol]
   Genes: (k141_251_147 and k141_251_148) or (k141_83_10 and k141_83_11) or (k141_227_11 and k141_227_12 and k141_83_10 and k141_83_11)

32. Formate Dehydrogenase (menaquinone-8) (periplasm), EC 1.2.2.1
   Formate [periplasm] + 2 H+ [cytosol] + Menaquinone 8 [cytosol] => CO2 [cytosol] + H+ [periplasm] + Menaquinol 8 [cytosol]
   Genes: (k141_135_4 and k141_135_5 and k141_135_6) or (k141_241_10 and k141_241_11 and k141_241_9)

33. Dimethyl sulfoxide reductase (Menaquinol 8) (periplasm)
   Dimethyl sulfoxide [periplasm] + Menaquinol 8 [cytosol] => Dimethyl sulfide [periplasm] + H2O [periplasm] + Menaquinone 8 [cytosol]
   Genes: k141_227_20 or k141_270_53 or (k141_227_19 and k141_227_20) or (k141_270_52 and k141_270_53) or (k141_227_19 and k141_227_20 and k141_227_21) or (k141_165_22 and k141_165_24 and k141_165_25 and k141_227_20)

34. Glycerol-3-phosphate dehydrogenase (menaquinone-8)
   Glycerol 3-phosphate + Menaquinone 8 => Dihydroxyacetone phosphate + Menaquinol 8  (cytosol)
   Genes: k141_85_83 or (k141_277_89 and k141_277_90) or (k141_277_89 and k141_277_90 and k141_277_91)

35. Nitrate reductase (Menaquinol-8)
   2 H+ [cytosol] + Menaquinol 8 [cytosol] + Nitrate [cytosol] => H2O [cytosol] + 2 H+ [extracellular space] + Menaquinone 8 [cytosol] + Nitrite [cytosol]
   Genes: k141_117_6 and k141_117_7 and k141_117_9 and k141_34_10

36. Hydrogenase (menaquinone8: 2 protons) (periplasm)
   Hydrogen [cytosol] + 2 H+ [cytosol] + Menaquinone 8 [cytosol] => 2 H+ [periplasm] + Menaquinol 8 [cytosol]
   Genes: (k141_121_12 and k141_121_9) or (k141_251_153 and k141_251_154) or (k141_251_152 and k141_251_153 and k141_251_154) or (k141_121_10 and k141_121_11 and k141_121_12 and k141_121_9)

37. Nitrate reductase (Menaquinol-8) (periplasm)
   2 H+ [cytosol] + Menaquinol 8 [cytosol] + Nitrate [cytosol] => H2O [cytosol] + 2 H+ [periplasm] + Menaquinone 8 [cytosol] + Nitrite [cytosol]
   Genes: (k141_34_10 and k141_34_11) or (k141_34_10 and k141_34_11 and k141_34_13) or (k141_117_6 and k141_117_7 and k141_117_8 and k141_117_9) or (k141_34_10 and k141_34_11 and k141_34_12 and k141_34_13)

38. L-Lactate dehydrogenase (menaquinone), EC 1.1.2.3
   L-Lactate + Menaquinone 8 => Menaquinol 8 + Pyruvate  (cytosol)
   Genes: k141_116_58 or (k141_232_5 and k141_232_6 and k141_232_7)

39. Quinol monooxygenase (menaquinol 8)
   Menaquinol 8 + 2 O2 => 2 H+ + Menaquinone 8 + 2 Superoxide anion  (cytosol)
   Genes: k141_98_53

40. NADH dehydrogenase (menaquinone-8 & 0 protons)
   H+ + Menaquinone 8 + NADH => Menaquinol 8 + NAD+  (cytosol)
   Genes: k141_212_34 or k141_251_130 or k141_251_35 or k141_295_65 or (k141_277_47 and k141_277_48 and k141_277_50 and k141_277_51 and k141_277_54 and k141_277_55 and k141_277_56 and k141_277_57 and k141_277_58 and k141_47_60) or (k141_230_69 and k141_277_46 and k141_277_47 and k141_277_48 and k141_277_49 and k141_277_50 and k141_277_51 and k141_277_52 and k141_277_53 and k141_277_54 and k141_277_55 and k141_277_56 and k141_277_57 and k141_277_58) or (k141_251_35 and k141_277_46 and k141_277_47 and k141_277_48 and k141_277_49 and k141_277_50 and k141_277_51 and k141_277_52 and k141_277_53 and k141_277_54 and k141_277_55 and k141_277_56 and k141_277_57 and k141_277_58)

41. Tetrathionate Dehydrogenase menaquinone 8  periplasm
   Menaquinol 8 [cytosol] + Tetrathionate [periplasm] => 2 H+ [periplasm] + Menaquinone 8 [cytosol] + 2 Thiosulfate [periplasm]
   Genes: k141_37_132

42. NADH dehydrogenase (menaquinone-8 & 3 protons) (periplasm), EC 1.6.5.3
   4 H+ [cytosol] + Menaquinone 8 [cytosol] + NADH [cytosol] => 3 H+ [periplasm] + Menaquinol 8 [cytosol] + NAD+ [cytosol]
   Genes: (k141_277_46 and k141_277_47 and k141_277_48 and k141_277_49 and k141_277_50 and k141_277_52 and k141_277_53 and k141_277_54 and k141_277_55 and k141_277_56 and k141_277_57) or (k141_277_46 and k141_277_47 and k141_277_48 and k141_277_49 and k141_277_50 and k141_277_51 and k141_277_52 and k141_277_53 and k141_277_54 and k141_277_55 and k141_277_56 and k141_277_57 and k141_277_58)

43. Trimethylamine N-oxide reductase (menaquinol 8) (periplasm)
   H+ [periplasm] + Menaquinol 8 [cytosol] + Trimethylamine N-oxide [periplasm] => H2O [periplasm] + Menaquinone 8 [cytosol] + Trimethylamine [periplasm]
   Genes: k141_270_53 or (k141_251_137 and k141_251_138) or (k141_270_52 and k141_270_53)

44. NADPH Quinone Reductase (Menaquinone-8)
   H+ + Menaquinone 8 + NADPH => Menaquinol 8 + NADP+  (cytosol)
   Genes: k141_251_130 or k141_98_54 or (k141_265_10 and k141_277_51)

45. Thiosulfate Dehydrogenase Demethylmenaquinol 8  periplasm
   2-Demethylmenaquinol 8 [cytosol] + 2 H+ [periplasm] + Thiosulfate [periplasm] => 2-Demethylmenaquinone 8 [cytosol] + Hydrogen sulfide [periplasm] + 2 H+ [cytosol] + Sulfite [periplasm]
   Genes: k141_227_19 and k141_258_25 and k141_258_26

46. Glycerol-3-phosphate dehydrogenase (demethylmenaquinone-8), EC 1.1.99.5
   2-Demethylmenaquinone 8 + Glycerol 3-phosphate => 2-Demethylmenaquinol 8 + Dihydroxyacetone phosphate  (cytosol)
   Genes: (k141_277_89 and k141_277_90) or (k141_277_89 and k141_277_90 and k141_277_91)

47. Dimethyl sulfoxide reductase (Demethylmenaquinol 8) (periplasm)
   2-Demethylmenaquinol 8 [cytosol] + Dimethyl sulfoxide [periplasm] => 2-Demethylmenaquinone 8 [cytosol] + Dimethyl sulfide [periplasm] + H2O [periplasm]
   Genes: k141_227_20 or k141_270_53 or (k141_227_19 and k141_227_20) or (k141_270_52 and k141_270_53) or (k141_227_19 and k141_227_20 and k141_227_21)

48. Hydrogenase (Demethylmenaquinone-8: 2 protons) (periplasm), EC 1.18.99.1
   2-Demethylmenaquinone 8 [cytosol] + Hydrogen [cytosol] + 2 H+ [cytosol] => 2-Demethylmenaquinol 8 [cytosol] + 2 H+ [periplasm]
   Genes: (k141_121_12 and k141_121_9) or (k141_251_153 and k141_251_154) or (k141_251_152 and k141_251_153 and k141_251_154) or (k141_121_10 and k141_121_11 and k141_121_12 and k141_121_9)

49. Tetrathionate Dehydrogenase Demethylmenaquinol 8 periplasm
   2-Demethylmenaquinol 8 [cytosol] + Tetrathionate [periplasm] => 2-Demethylmenaquinone 8 [cytosol] + 2 H+ [periplasm] + 2 Thiosulfate [periplasm]
   Genes: k141_37_132

50. NADH dehydrogenase (demethylmenaquinone-8 & 3 protons) (periplasm), EC 1.6.5.3
   2-Demethylmenaquinone 8 [cytosol] + 4 H+ [cytosol] + NADH [cytosol] => 2-Demethylmenaquinol 8 [cytosol] + 3 H+ [periplasm] + NAD+ [cytosol]
   Genes: (k141_277_46 and k141_277_47 and k141_277_48 and k141_277_49 and k141_277_50 and k141_277_52 and k141_277_53 and k141_277_54 and k141_277_55 and k141_277_56 and k141_277_57) or (k141_277_46 and k141_277_47 and k141_277_48 and k141_277_49 and k141_277_50 and k141_277_51 and k141_277_52 and k141_277_53 and k141_277_54 and k141_277_55 and k141_277_56 and k141_277_57 and k141_277_58)

51. Trimethylamine N-oxide reductase (demethylmenaquinol 8) (periplasm)
   2-Demethylmenaquinol 8 [cytosol] + H+ [periplasm] + Trimethylamine N-oxide [periplasm] => 2-Demethylmenaquinone 8 [cytosol] + H2O [periplasm] + Trimethylamine [periplasm]
   Genes: k141_270_53 or (k141_251_137 and k141_251_138) or (k141_270_52 and k141_270_53)

52. NADH dehydrogenase (demethylmenaquinone-8 & 0 protons)
   2-Demethylmenaquinone 8 + H+ + NADH => 2-Demethylmenaquinol 8 + NAD+  (cytosol)
   Genes: k141_212_34 or k141_251_130 or k141_251_35 or k141_295_65 or (k141_277_47 and k141_277_48 and k141_277_50 and k141_277_51 and k141_277_54 and k141_277_55 and k141_277_56 and k141_277_57 and k141_277_58 and k141_47_60) or (k141_230_69 and k141_277_46 and k141_277_47 and k141_277_48 and k141_277_49 and k141_277_50 and k141_277_51 and k141_277_52 and k141_277_53 and k141_277_54 and k141_277_55 and k141_277_56 and k141_277_57 and k141_277_58) or (k141_251_35 and k141_277_46 and k141_277_47 and k141_277_48 and k141_277_49 and k141_277_50 and k141_277_51 and k141_277_52 and k141_277_53 and k141_277_54 and k141_277_55 and k141_277_56 and k141_277_57 and k141_277_58)

53. NADPH Quinone Reductase (2-Demethylmenaquinone-8)
   2-Demethylmenaquinone 8 + H+ + NADPH => 2-Demethylmenaquinol 8 + NADP+  (cytosol)
   Genes: k141_98_54

54. Thiosulfate Dehydrogenase ubiquinone 8  periplasm
   2 H+ [periplasm] + Ubiquinol-8 [cytosol] + Thiosulfate [periplasm] => Hydrogen sulfide [periplasm] + 2 H+ [cytosol] + Ubiquinone-8 [cytosol] + Sulfite [periplasm]
   Genes: k141_227_19 and k141_258_25 and k141_258_26

55. NAD(P) transhydrogenase, EC 1.6.1.1
   2 H+ [extracellular space] + NADH [cytosol] + NADP+ [cytosol] => 2 H+ [cytosol] + NAD+ [cytosol] + NADPH [cytosol]
   Genes: k141_230_69

56. NAD(P) transhydrogenase (periplasm), EC 1.6.1.1
   2 H+ [periplasm] + NADH [cytosol] + NADP+ [cytosol] => 2 H+ [cytosol] + NAD+ [cytosol] + NADPH [cytosol]
   Genes: k141_230_69 or (k141_165_10 and k141_165_9)

57. Thioredoxin reductase (NADPH), EC 1.6.4.5, 1.8.1.9
   H+ + NADPH + Oxidized thioredoxin => NADP+ + Reduced thioredoxin  (cytosol)
   Genes: k141_222_21 or k141_227_13 or k141_261_63 or k141_59_18 or k141_85_175 or k141_99_16 or (k141_227_13 and k141_261_63) or (k141_227_13 and k141_99_16) or (k141_85_175 and k141_99_16)

58. Trithionate Reductase
   Ubiquinol-8 [cytosol] + Trithionate [extracellular space] => 4 H+ [cytosol] + Ubiquinone-8 [cytosol] + Sulfite [extracellular space] + Thiosulfate [extracellular space]
   Genes: k141_37_132

59. Crotonobetainyl-CoA: carnitine CoA transferase, EC 2.8.3.21
   L-Carnitine + Crotonobetainyl-CoA <=> L-Carnitinyl-CoA + Crotonobetaine  (cytosol)
   Genes: k141_295_73

60. Carnityl-CoA dehydratse, EC 4.2.1.149
   L-Carnitinyl-CoA <=> Crotonobetainyl-CoA + H2O  (cytosol)
   Genes: k141_295_75

Genes: k141_212_10, k141_212_11, k141_212_12, k141_212_13, k141_212_14, k141_212_15, k141_212_16, k141_212_9, k141_212_8, k141_216_9, k141_295_73, k141_295_75, k141_52_13, k141_52_14, k141_83_10, k141_227_12, k141_251_148, k141_52_12, k141_52_15, k141_52_16, k141_83_11, k141_251_147, k141_227_11, k141_83_9, k141_227_20, k141_270_53, k141_227_19, k141_270_52, k141_227_21, k141_165_22, k141_165_24, k141_165_25, k141_241_10, k141_241_11, k141_135_4, k141_135_5, k141_135_6, k141_241_9, k141_85_83, k141_277_89, k141_277_90, k141_277_91, k141_250_13, k141_280_40, k141_121_12, k141_121_9, k141_251_153, k141_251_154, k141_251_152, k141_121_10, k141_121_11, k141_47_60, k141_47_61, k141_47_62, k141_47_63, k141_47_64, k141_47_65, k141_96_14, k141_89_6, k141_106_44, k141_106_45, k141_106_46, k141_116_58, k141_232_5, k141_232_6, k141_232_7, k141_212_34, k141_251_130, k141_251_35, k141_295_65, k141_277_47, k141_277_48, k141_277_50, k141_277_51, k141_277_54, k141_277_55, k141_277_56, k141_277_57, k141_277_58, k141_230_69, k141_277_46, k141_277_49, k141_277_52, k141_277_53, k141_68_22, k141_98_54, k141_265_10, k141_165_9, k141_165_10, k141_34_10, k141_117_6, k141_117_7, k141_117_9, k141_117_8, k141_34_11, k141_34_12, k141_34_13, k141_85_28, k141_85_29, k141_280_5, k141_114_25, k141_98_53, k141_133_3, k141_83_30, k141_83_31, k141_83_32, k141_83_33, k141_37_132, k141_251_137, k141_251_138, k141_222_21, k141_227_13, k141_261_63, k141_59_18, k141_85_175, k141_99_16, k141_258_25, k141_258_26